Pathway: Biosynthesis of cofactors - Sorex fumeus (smoky shrew)
KEGG pathway sfum01240
Organism: Sorex fumeus (smoky shrew) (Eukaryotes > Animals > Mammals > Eulipotyphla)
Genes are placed on KEGG's reference pathway by orthology. The organism may not use every step.
Class: Pathway map

Heme biosynthesis, animals and fungi, glycine => heme (module M00868, complete in this genome)
(1) Glycine => 5-Aminolevulinate. Succinyl-CoA + Glycine <=> 5-Aminolevulinate + CoA + CO2 (R00830, EC 2.3.1.37). Catalysed by 5-aminolevulinate synthase: ALAS1 (130037618), ALAS2 (130038049).
(2) 5-Aminolevulinate => Porphobilinogen. 2 5-Aminolevulinate <=> Porphobilinogen + 2 H2O (R00036, EC 4.2.1.24). Catalysed by porphobilinogen synthase: ALAD (130018823).
(3) Porphobilinogen => Hydroxymethylbilane. 4 Porphobilinogen + H2O <=> Hydroxymethylbilane + 4 Ammonia (R00084, EC 2.5.1.61). Catalysed by hydroxymethylbilane synthase: HMBS (130016885).
(4) Hydroxymethylbilane => Uroporphyrinogen III. Hydroxymethylbilane <=> Uroporphyrinogen III + H2O (R03165, EC 4.2.1.75). Catalysed by uroporphyrinogen-III synthase: UROS (130015957).
(5) Uroporphyrinogen III => Coproporphyrinogen III. Uroporphyrinogen III <=> Coproporphyrinogen III + 4 CO2 (R03197, EC 4.1.1.37). Catalysed by uroporphyrinogen decarboxylase: UROD (130039078).
(6) Coproporphyrinogen III => Protoporphyrinogen IX. Coproporphyrinogen III + Oxygen <=> Protoporphyrinogen IX + 2 CO2 + 2 H2O (R03220, EC 1.3.3.3). Catalysed by coproporphyrinogen III oxidase: CPOX (130045706).
(7) Protoporphyrinogen IX => Protoporphyrin. Protoporphyrinogen IX + 3 Oxygen <=> Protoporphyrin + 3 Hydrogen peroxide (R03222, EC 1.3.3.4). Catalysed by protoporphyrinogen/coproporphyrinogen III oxidase: PPOX (130045070).
(8) Protoporphyrin => Heme. Protoporphyrin + Fe2+ <=> Heme + 2 H+ (R00310, EC 4.98.1.1). Catalysed by protoporphyrin/coproporphyrin ferrochelatase: FECH (130045358).

NAD biosynthesis, tryptophan => quinolinate => NAD (module M00912, complete in this genome)
(1) L-Tryptophan => L-Formylkynurenine. L-Tryptophan + Oxygen <=> L-Formylkynurenine (R00678, EC 1.13.11.11, 1.13.11.52). Catalysed by tryptophan 2,3-dioxygenase: TDO2 (130028346); indoleamine 2,3-dioxygenase: IDO1 (130025999), IDO2 (130026164), 130028821.
(2) L-Formylkynurenine => L-Kynurenine. L-Formylkynurenine + H2O <=> Formate + L-Kynurenine (R01959, EC 3.5.1.9). Catalysed by arylformamidase: AFMID (130024742).
(3) L-Kynurenine => 3-Hydroxy-L-kynurenine. L-Kynurenine + Oxygen + NADPH + H+ <=> 3-Hydroxy-L-kynurenine + NADP+ + H2O (R01960, EC 1.14.13.9). Catalysed by kynurenine 3-monooxygenase: KMO (130046203).
(4) 3-Hydroxy-L-kynurenine => 3-Hydroxyanthranilate. 3-Hydroxy-L-kynurenine + H2O <=> 3-Hydroxyanthranilate + L-Alanine (R02668, EC 3.7.1.3). Catalysed by kynureninase: KYNU (130026926).
(5) 3-Hydroxyanthranilate => 2-Amino-3-carboxymuconate semialdehyde. 3-Hydroxyanthranilate + Oxygen <=> 2-Amino-3-carboxymuconate semialdehyde (R02665, EC 1.13.11.6). Catalysed by 3-hydroxyanthranilate 3,4-dioxygenase: HAAO (130038717).
(6) 2-Amino-3-carboxymuconate semialdehyde => Quinolinate. Quinolinate + H2O <=> 2-Amino-3-carboxymuconate semialdehyde (R04293). Non-enzymatic.
(7) Quinolinate => Nicotinate D-ribonucleotide. Nicotinate D-ribonucleotide + Diphosphate + CO2 <=> Quinolinate + 5-Phospho-alpha-D-ribose 1-diphosphate (R03348, EC 2.4.2.19). Catalysed by nicotinate-nucleotide pyrophosphorylase (carboxylating): QPRT (130045002).
(8) Nicotinate D-ribonucleotide => Deamino-NAD+. ATP + Nicotinate D-ribonucleotide <=> Diphosphate + Deamino-NAD+ (R03005, EC 2.7.7.1, 2.7.7.18). Catalysed by nicotinamide mononucleotide adenylyltransferase: NMNAT2 (130017306), NMNAT1 (130020371), NMNAT3 (130030692).
(9) Deamino-NAD+ => NAD+. ATP + Deamino-NAD+ + L-Glutamine + H2O <=> AMP + Diphosphate + NAD+ + L-Glutamate (R00257, EC 6.3.5.1). Catalysed by NAD+ synthase (glutamine-hydrolysing): NADSYN1 (130039871).

Ubiquinone biosynthesis, eukaryotes, 4-hydroxybenzoate + polyprenyl-PP => ubiquinone (module M00128, complete in this genome)
(1) 4-Hydroxybenzoate + all-trans-Polyprenyl diphosphate => 4-Hydroxy-3-polyprenylbenzoate. all-trans-Polyprenyl diphosphate + 4-Hydroxybenzoate <=> 4-Hydroxy-3-polyprenylbenzoate + Diphosphate (R05000, EC 2.5.1.39). Catalysed by 4-hydroxybenzoate polyprenyltransferase: COQ2 (130020550).
(2) 4-Hydroxy-3-polyprenylbenzoate => 3,4-Dihydroxy-5-polyprenylbenzoate. 4-Hydroxy-3-polyprenylbenzoate + 2 Reduced [2Fe-2S] ferredoxin + Oxygen + 2 H+ <=> 3,4-Dihydroxy-5-polyprenylbenzoate + 2 Oxidized [2Fe-2S] ferredoxin + H2O (R08770, EC 1.14.15.45). Catalysed by 4-hydroxy-3-polyprenylbenzoate 5-hydroxylase / 2-methoxy-6-polyprenylphenol 4-hydroxylase: COQ6 (130041500).
(3) 3,4-Dihydroxy-5-polyprenylbenzoate => 3-Methoxy-4-hydroxy-5-polyprenylbenzoate. 3,4-Dihydroxy-5-polyprenylbenzoate + S-Adenosyl-L-methionine <=> 3-Methoxy-4-hydroxy-5-polyprenylbenzoate + S-Adenosyl-L-homocysteine (R08771, EC 2.1.1.114). Catalysed by polyprenyldihydroxybenzoate methyltransferase / 3-demethylubiquinol 3-O-methyltransferase: COQ3 (130033470).
(4) 3-Methoxy-4-hydroxy-5-polyprenylbenzoate => 2-Polyprenyl-6-methoxyphenol. 3-Methoxy-4-hydroxy-5-polyprenylbenzoate <=> 2-Polyprenyl-6-methoxyphenol + CO2 (R08772, EC 4.1.1.130). Catalysed by 4-hydroxy-3-methoxy-5-polyprenylbenzoate decarboxylase: COQ4 (130017999).
(5) 2-Polyprenyl-6-methoxyphenol => 2-Methoxy-6-all-trans-polyprenyl-1,4-benzoquinol. 2-Polyprenyl-6-methoxyphenol + 2 Reduced [2Fe-2S] ferredoxin + Oxygen + 2 H+ <=> 2-Methoxy-6-all-trans-polyprenyl-1,4-benzoquinol + 2 Oxidized [2Fe-2S] ferredoxin + H2O (R13426, EC 1.14.15.46). Catalysed by 4-hydroxy-3-polyprenylbenzoate 5-hydroxylase / 2-methoxy-6-polyprenylphenol 4-hydroxylase: COQ6.
(6) 2-Methoxy-6-all-trans-polyprenyl-1,4-benzoquinol => 5-Methoxy-2-methyl-3-(all-trans-polyprenyl)benzene-1,4-diol. S-Adenosyl-L-methionine + 2-Methoxy-6-all-trans-polyprenyl-1,4-benzoquinol <=> S-Adenosyl-L-homocysteine + 5-Methoxy-2-methyl-3-(all-trans-polyprenyl)benzene-1,4-diol (R09737, EC 2.1.1.201). Catalysed by 2-methoxy-6-polyprenyl-1,4-benzoquinol methylase: COQ5 (130039134).
(7) 5-Methoxy-2-methyl-3-(all-trans-polyprenyl)benzene-1,4-diol => 2-Polyprenyl-3-methyl-6-methoxy-1,4-benzoquinone. Reaction R13456. No gene is listed for this step.
(8) 2-Polyprenyl-3-methyl-6-methoxy-1,4-benzoquinone => 2-Polyprenyl-3-methyl-5-hydroxy-6-methoxy-1,4-benzoquinone. 2-Polyprenyl-3-methyl-6-methoxy-1,4-benzoquinone + NADH + Oxygen <=> 2-Polyprenyl-3-methyl-5-hydroxy-6-methoxy-1,4-benzoquinone + NAD+ + H2O (R13408, EC 1.14.13.253). Catalysed by 3-demethoxyubiquinone 3-hydroxylase (NADH): COQ7 (130045984).
(9) 2-Polyprenyl-3-methyl-5-hydroxy-6-methoxy-1,4-benzoquinone => Ubiquinone. 2-Polyprenyl-3-methyl-5-hydroxy-6-methoxy-1,4-benzoquinone + S-Adenosyl-L-methionine <=> Ubiquinone + S-Adenosyl-L-homocysteine (R08781, EC 2.1.1.64). Catalysed by polyprenyldihydroxybenzoate methyltransferase / 3-demethylubiquinol 3-O-methyltransferase: COQ3.

Ascorbate biosynthesis, animals, glucose-1P => ascorbate (module M00129, complete in this genome)
(1) D-Glucose 1-phosphate => UDP-glucose. UTP + D-Glucose 1-phosphate <=> Diphosphate + UDP-glucose (R00289, EC 2.7.7.9). Catalysed by UTP--glucose-1-phosphate uridylyltransferase: UGP2 (130037993).
(2) UDP-glucose => UDP-glucuronate. UDP-glucose + H2O + 2 NAD+ <=> UDP-glucuronate + 2 NADH + 2 H+ (R00286, EC 1.1.1.22). Catalysed by UDPglucose 6-dehydrogenase: UGDH (130033939).
(3) UDP-glucuronate => beta-D-Glucuronoside. UDP-glucuronate + ROH <=> UDP + beta-D-Glucuronoside (R01383, EC 2.4.1.17). Catalysed by glucuronosyltransferase: 130020615, 130020616, UGT2A2 (130020724), 130020771, 130020772, 130030107, 130030114, 130030285, 130030449, 130030805, 130030888.
(4) beta-D-Glucuronoside => D-Glucuronate. H2O + beta-D-Glucuronoside <=> D-Glucuronate + Alcohol (R01478, EC 3.2.1.31). Catalysed by beta-glucuronidase: GUSB (130044969).
(5) D-Glucuronate => L-Gulonate. L-Gulonate + NADP+ <=> D-Glucuronate + NADPH + H+ (R01481, EC 1.1.1.2). Catalysed by alcohol dehydrogenase (NADP+): AKR1A1 (130039079).
(6) L-Gulonate => L-Gulono-1,4-lactone. L-Gulono-1,4-lactone + H2O <=> L-Gulonate (R02933, EC 3.1.1.17). Catalysed by gluconolactonase: RGN (130016630), 130042846.
(7) L-Gulono-1,4-lactone => Ascorbate. L-Gulono-1,4-lactone + Oxygen <=> L-xylo-Hexulonolactone + Hydrogen peroxide (R03184, EC 1.1.3.8). Catalysed by L-gulonolactone oxidase: 130023592. Then: Ascorbate <=> L-xylo-Hexulonolactone (R00647). Non-enzymatic. Alternatively: L-Gulono-1,4-lactone + Oxygen <=> Ascorbate + Hydrogen peroxide (R10053, EC 1.1.3.8). Catalysed by L-gulonolactone oxidase: 130023592.

Adenine ribonucleotide biosynthesis, IMP => ADP,ATP (module M00049, complete in this genome)
(1) IMP => N6-(1,2-Dicarboxyethyl)-AMP. GTP + IMP + L-Aspartate <=> GDP + Orthophosphate + N6-(1,2-Dicarboxyethyl)-AMP (R01135, EC 6.3.4.4). Catalysed by adenylosuccinate synthase: ADSS1 (130023235), ADSS2 (130041645).
(2) N6-(1,2-Dicarboxyethyl)-AMP => AMP. N6-(1,2-Dicarboxyethyl)-AMP <=> Fumarate + AMP (R01083, EC 4.3.2.2). Catalysed by adenylosuccinate lyase: ADSL (130044794).
(3) AMP => ADP. ATP + AMP <=> 2 ADP (R00127, EC 2.7.4.3). Catalysed by adenylate kinase: AK7 (130017575), AK1 (130018004), 130018860, AK4 (130031117), AK2 (130031904), AK5 (130032115), 130040669; adenylate kinase: AK6 (130021788), 130035903; adenylate/nucleoside-diphosphate kinase: AK9 (130033656). Alternatively: Nucleoside triphosphate + AMP <=> NDP + ADP (R00333, EC 2.7.4.10). Catalysed by nucleoside-triphosphate--adenylate kinase: AK3 (130016220).
(4) ADP => ATP. ATP + NDP <=> ADP + Nucleoside triphosphate (R00331, EC 2.7.4.6). Catalysed by nucleoside-diphosphate kinase: NME7 (130017799), 130035853, 130035854, 130037647, 130037655, NME3 (130042985); adenylate/nucleoside-diphosphate kinase: AK9.

Pyrimidine ribonucleotide biosynthesis, UMP => UDP/UTP,CDP/CTP (module M00052, complete in this genome)
(1) UMP <=> UDP. ATP + UMP <=> ADP + UDP (R00158, EC 2.7.4.14). Catalysed by UMP-CMP kinase: CMPK1 (130031022); UMP-CMP kinase 2, mitochondrial: CMPK2 (130035686).
(2) UDP <=> UTP. ATP + UDP <=> ADP + UTP (R00156, EC 2.7.4.6). Catalysed by nucleoside-diphosphate kinase: NME7, 130035853, 130035854, 130037647, 130037655, NME3; adenylate/nucleoside-diphosphate kinase: AK9.
(3) UTP => CTP. ATP + UTP + Ammonia <=> ADP + Orthophosphate + CTP (R00571, EC 6.3.4.2). Catalysed by CTP synthase: CTPS1 (130031381), CTPS2 (130039390). Alternatively: ATP + UTP + L-Glutamine + H2O <=> ADP + Orthophosphate + CTP + L-Glutamate (R00573, EC 6.3.4.2). Catalysed by CTP synthase: CTPS1, CTPS2.
(4) CTP <=> CDP. ATP + CDP <=> ADP + CTP (R00570, EC 2.7.4.6). Catalysed by nucleoside-diphosphate kinase: NME7, 130035853, 130035854, 130037647, 130037655, NME3; adenylate/nucleoside-diphosphate kinase: AK9.

C1-unit interconversion, eukaryotes (module M00141, complete in this genome)
(1) Tetrahydrofolate => 5,10-Methylenetetrahydrofolate. 5,10-Methylenetetrahydrofolate + Glycine + H2O <=> Tetrahydrofolate + L-Serine (R00945, EC 2.1.2.1). Catalysed by glycine hydroxymethyltransferase: SHMT2 (130026898), SHMT1 (130044427).
(2) 5,10-Methylenetetrahydrofolate <=> 5,10-Methenyltetrahydrofolate. 5,10-Methylenetetrahydrofolate + NADP+ <=> 5,10-Methenyltetrahydrofolate + NADPH (R01220, EC 1.5.1.5). Catalysed by methylenetetrahydrofolate dehydrogenase (NADP+) / methenyltetrahydrofolate cyclohydrolase / formyltetrahydrofolate synthetase: MTHFD1 (130041134). Alternatively: 5,10-Methylenetetrahydrofolate + NAD+ <=> 5,10-Methenyltetrahydrofolate + NADH (R01218, EC 1.5.1.15). Catalysed by methylenetetrahydrofolate dehydrogenase(NAD+) / 5,10-methenyltetrahydrofolate cyclohydrolase: MTHFD2L (130020666), MTHFD2 (130032857).
(3) 5,10-Methenyltetrahydrofolate <=> 10-Formyltetrahydrofolate. 5,10-Methenyltetrahydrofolate + H2O <=> 10-Formyltetrahydrofolate + H+ (R01655, EC 3.5.4.9). Catalysed by methylenetetrahydrofolate dehydrogenase (NADP+) / methenyltetrahydrofolate cyclohydrolase / formyltetrahydrofolate synthetase: MTHFD1; methylenetetrahydrofolate dehydrogenase(NAD+) / 5,10-methenyltetrahydrofolate cyclohydrolase: MTHFD2L, MTHFD2.
(4) 10-Formyltetrahydrofolate => Tetrahydrofolate. Tetrahydrofolate + Formate + ATP <=> ADP + Orthophosphate + 10-Formyltetrahydrofolate (R00943, EC 6.3.4.3). Catalysed by methylenetetrahydrofolate dehydrogenase (NADP+) / methenyltetrahydrofolate cyclohydrolase / formyltetrahydrofolate synthetase: MTHFD1; monofunctional C1-tetrahydrofolate synthase, mitochondrial: MTHFD1L (130034468).

Coenzyme A biosynthesis, pantothenate => CoA (module M00120, complete in this genome)
(1) Pantothenate => D-4'-Phosphopantothenate. ATP + Pantothenate <=> ADP + D-4'-Phosphopantothenate (R03018, EC 2.7.1.33). Catalysed by type II pantothenate kinase: PANK3 (130017288), PANK1 (130029938), PANK2 (130030583).
(2) D-4'-Phosphopantothenate => (R)-4'-Phosphopantothenoyl-L-cysteine. ATP + D-4'-Phosphopantothenate + L-Cysteine <=> AMP + Diphosphate + (R)-4'-Phosphopantothenoyl-L-cysteine (R04230, EC 6.3.2.51). Catalysed by phosphopantothenate---cysteine ligase (ATP): PPCS (130031732).
(3) (R)-4'-Phosphopantothenoyl-L-cysteine => Pantetheine 4'-phosphate. (R)-4'-Phosphopantothenoyl-L-cysteine <=> Pantetheine 4'-phosphate + CO2 (R03269, EC 4.1.1.36). Catalysed by phosphopantothenoylcysteine decarboxylase: PPCDC (130036860).
(4) Pantetheine 4'-phosphate => Dephospho-CoA. ATP + Pantetheine 4'-phosphate <=> Diphosphate + Dephospho-CoA (R03035, EC 2.7.7.3). Catalysed by phosphopantetheine adenylyltransferase / dephospho-CoA kinase: COASY (130035371).
(5) Dephospho-CoA => CoA. ATP + Dephospho-CoA <=> ADP + CoA (R00130, EC 2.7.1.24). Catalysed by phosphopantetheine adenylyltransferase / dephospho-CoA kinase: COASY.

Molybdenum cofactor biosynthesis, GTP => molybdenum cofactor (module M00880, complete in this genome)
(1) GTP => (8S)-3',8-Cyclo-7,8-dihydroguanosine 5'-triphosphate. GTP + S-Adenosyl-L-methionine + Reduced acceptor <=> (8S)-3',8-Cyclo-7,8-dihydroguanosine 5'-triphosphate + 5'-Deoxyadenosine + L-Methionine + Acceptor (R09394, EC 4.1.99.22). Catalysed by GTP 3',8-cyclase / cyclic pyranopterin monophosphate synthase: MOCS1 (130044723).
(2) (8S)-3',8-Cyclo-7,8-dihydroguanosine 5'-triphosphate => Precursor Z. (8S)-3',8-Cyclo-7,8-dihydroguanosine 5'-triphosphate + H2O <=> Precursor Z + Diphosphate (R11372, EC 4.6.1.17). Catalysed by GTP 3',8-cyclase / cyclic pyranopterin monophosphate synthase: MOCS1.
(3) Precursor Z => Molybdopterin. Precursor Z + 2 Thiocarboxy-[sulfur-carrier protein] <=> Molybdopterin + 2 Sulfur-carrier protein (R09395, EC 2.8.1.12). Catalysed by molybdopterin synthase catalytic subunit: MOCS2 (130021400).
(4) Molybdopterin => Adenylated molybdopterin. ATP + Molybdopterin <=> Diphosphate + Adenylated molybdopterin (R09726, EC 2.7.7.75). Catalysed by gephyrin: GPHN (130041322).
(5) Adenylated molybdopterin => Molybdoenzyme molybdenum cofactor. Adenylated molybdopterin + Molybdate <=> Molybdoenzyme molybdenum cofactor + AMP + H2O (R09735, EC 2.10.1.1). Catalysed by gephyrin: GPHN.

Lipoic acid biosynthesis, animals and bacteria, octanoyl-ACP => dihydrolipoyl-H => dihydrolipoyl-E2 (module M00883, complete in this genome)
(1) Octanoyl-[acp] => [Glycine cleavage system H]-N6-octanoyl-L-lysine. Octanoyl-[acp] + Glycine cleavage system H <=> [Glycine cleavage system H]-N6-octanoyl-L-lysine + Acyl-carrier protein (R12428, EC 2.3.1.181). Catalysed by lipoyl(octanoyl) transferase 2: LIPT2 (130025159).
(2) [Glycine cleavage system H]-N6-octanoyl-L-lysine => Dihydrolipoylprotein. [Glycine cleavage system H]-N6-octanoyl-L-lysine + [Fe-S] cluster scaffold protein carrying a [4Fe-4S]2+ cluster + 2 S-Adenosyl-L-methionine + 2 Reduced [2Fe-2S] ferredoxin + 8 H+ <=> Dihydrolipoylprotein + [Fe-S] cluster scaffold protein + 2 Hydrogen sulfide + 4 Fe2+ + 2 L-Methionine + 2 5'-Deoxyadenosine + 2 Oxidized [2Fe-2S] ferredoxin (R12424, EC 2.8.1.8). Catalysed by lipoyl synthase: LIAS (130033940).
(3) Dihydrolipoylprotein => Enzyme N6-(dihydrolipoyl)lysine. Dihydrolipoylprotein + Lipoyl-carrier protein E2 <=> Glycine cleavage system H + Enzyme N6-(dihydrolipoyl)lysine (R12432, EC 2.3.1.204). Catalysed by lipoyltransferase 1: LIPT1 (130026059).

Glutathione biosynthesis, glutamate => glutathione (module M00118, complete in this genome)
(1) L-Glutamate => gamma-L-Glutamyl-L-cysteine. ATP + L-Glutamate + L-Cysteine <=> ADP + Orthophosphate + gamma-L-Glutamyl-L-cysteine (R00894, EC 6.3.2.2). Catalysed by glutamate---cysteine ligase catalytic subunit: GCLC (130018213); glutamate---cysteine ligase regulatory subunit: GCLM (130031780).
(2) gamma-L-Glutamyl-L-cysteine => Glutathione. ATP + gamma-L-Glutamyl-L-cysteine + Glycine <=> ADP + Orthophosphate + Glutathione (R00497, EC 6.3.2.3). Catalysed by glutathione synthase: GSS (130030461).

De novo pyrimidine biosynthesis, glutamine (+ PRPP) => UMP (module M00051, partly present)
(1) L-Glutamine => Carbamoyl phosphate. 2 ATP + L-Glutamine + HCO3- + H2O <=> 2 ADP + Orthophosphate + L-Glutamate + Carbamoyl phosphate (R00575, EC 6.3.5.5). Catalysed by carbamoyl-phosphate synthase / aspartate carbamoyltransferase / dihydroorotase: CAD (130033674).
(2) Carbamoyl phosphate => N-Carbamoyl-L-aspartate. Carbamoyl phosphate + L-Aspartate <=> Orthophosphate + N-Carbamoyl-L-aspartate (R01397, EC 2.1.3.2). Catalysed by carbamoyl-phosphate synthase / aspartate carbamoyltransferase / dihydroorotase: CAD.
(3) N-Carbamoyl-L-aspartate => (S)-Dihydroorotate. (S)-Dihydroorotate + H2O <=> N-Carbamoyl-L-aspartate (R01993, EC 3.5.2.3). Catalysed by carbamoyl-phosphate synthase / aspartate carbamoyltransferase / dihydroorotase: CAD.
(4) (S)-Dihydroorotate => Orotate. (S)-Dihydroorotate + Quinone <=> Orotate + Hydroquinone (R01868, EC 1.3.5.2). Catalysed by dihydroorotate dehydrogenase: DHODH (130044046).
(5) Orotate + 5-Phospho-alpha-D-ribose 1-diphosphate => Orotidine 5'-phosphate. Orotidine 5'-phosphate + Diphosphate <=> Orotate + 5-Phospho-alpha-D-ribose 1-diphosphate (R01870, EC 2.4.2.10). Catalysed by uridine monophosphate synthetase: UMPS (130035434).
(6) Orotidine 5'-phosphate => UMP. Orotidine 5'-phosphate <=> UMP + CO2 (R00965, EC 4.1.1.23). Catalysed by uridine monophosphate synthetase: UMPS.

Heme biosynthesis, bacteria, glutamyl-tRNA => coproporphyrin III => heme (module M00926, partly present)
(1) L-Glutamyl-tRNA(Glu) => (S)-4-Amino-5-oxopentanoate. Reaction R04109. No gene is listed for this step.
(2) (S)-4-Amino-5-oxopentanoate => 5-Aminolevulinate. Reaction R02272. No gene is listed for this step.
(3) 5-Aminolevulinate => Porphobilinogen. Reaction R00036 (ALAD), as in step 2 of module M00868.
(4) Porphobilinogen => Hydroxymethylbilane. Reaction R00084 (HMBS), as in step 3 of module M00868.
(5) Hydroxymethylbilane => Uroporphyrinogen III. Reaction R03165 (UROS), as in step 4 of module M00868.
(6) Uroporphyrinogen III => Coproporphyrinogen III. Reaction R03197 (UROD), as in step 5 of module M00868.
(7) Coproporphyrinogen III => Coproporphyrin III. Coproporphyrinogen III + 3 Oxygen <=> Coproporphyrin III + 3 Hydrogen peroxide (R04178, EC 1.3.3.15). Catalysed by protoporphyrinogen/coproporphyrinogen III oxidase: PPOX.
(8) Coproporphyrin III => Fe-coproporphyrin III. Fe-coproporphyrin III + 2 H+ <=> Coproporphyrin III + Fe2+ (R11329, EC 4.99.1.9). Catalysed by protoporphyrin/coproporphyrin ferrochelatase: FECH.
(9) Fe-coproporphyrin III => Heme. Reaction R11522. No gene is listed for this step.

NAD biosynthesis, aspartate => quinolinate => NAD (module M00115, partly present)
(1) L-Aspartate => Iminoaspartate. L-Aspartate + NAD+ <=> Iminoaspartate + NADH + H+ (R07410, EC 1.4.1.21). Catalysed by aspartate dehydrogenase: ASPDH (130044102). Alternatively: L-Aspartate + NADP+ <=> Iminoaspartate + NADPH + H+ (R07407, EC 1.4.1.21). Catalysed by aspartate dehydrogenase: ASPDH.
(2) Iminoaspartate => Quinolinate. Reaction R04292. No gene is listed for this step.
(3) Quinolinate => Nicotinate D-ribonucleotide. Reaction R03348 (QPRT), as in step 7 of module M00912.
(4) Nicotinate D-ribonucleotide => Deamino-NAD+. Reaction R03005 (NMNAT2, NMNAT1, NMNAT3), as in step 8 of module M00912.
(5) Deamino-NAD+ => NAD+. Reaction R00257 (NADSYN1), as in step 9 of module M00912.

Lipoic acid biosynthesis, plants and bacteria, octanoyl-ACP => dihydrolipoyl-E2/H (module M00881, partly present)
(1) Octanoyl-[acp] => [Lipoyl-carrier protein E2]-N6-octanoyl-L-lysine. Octanoyl-[acp] + Lipoyl-carrier protein E2 <=> [Lipoyl-carrier protein E2]-N6-octanoyl-L-lysine + Acyl-carrier protein (R12427, EC 2.3.1.181). Catalysed by lipoyltransferase 1: LIPT1.
(2) [Lipoyl-carrier protein E2]-N6-octanoyl-L-lysine => Enzyme N6-(dihydrolipoyl)lysine. [Lipoyl-carrier protein E2]-N6-octanoyl-L-lysine + [Fe-S] cluster scaffold protein carrying a [4Fe-4S]2+ cluster + 2 S-Adenosyl-L-methionine + 2 Reduced [2Fe-2S] ferredoxin + 8 H+ <=> Enzyme N6-(dihydrolipoyl)lysine + [Fe-S] cluster scaffold protein + 2 Hydrogen sulfide + 4 Fe2+ + 2 L-Methionine + 2 5'-Deoxyadenosine + 2 Oxidized [2Fe-2S] ferredoxin (R12423, EC 2.8.1.8). Catalysed by lipoyl synthase: LIAS.
(3) From the substrate of step 1: Octanoyl-[acp] => [Glycine cleavage system H]-N6-octanoyl-L-lysine. Reaction R12428 (LIPT2), as in step 1 of module M00883.
(4) [Glycine cleavage system H]-N6-octanoyl-L-lysine => Dihydrolipoylprotein. Reaction R12424 (LIAS), as in step 2 of module M00883.

Further reactions
* L-Glutamate => L-Glutamyl-tRNA(Glu). tRNA(Glu) + L-Glutamate + ATP <=> L-Glutamyl-tRNA(Glu) + Diphosphate + AMP (R05578, EC 6.1.1.17). Catalysed by glutamyl-tRNA synthetase: EARS2 (130045967); bifunctional glutamyl/prolyl-tRNA synthetase: EPRS1 (130020010).
* Malonyl-[acp] methyl ester => 3-Ketoglutaryl-[acp] methyl ester. Malonyl-[acp] methyl ester + Malonyl-[acyl-carrier protein] <=> 3-Ketoglutaryl-[acp] methyl ester + CO2 + Acyl-carrier protein (R10115, EC 2.3.1.179). Catalysed by 3-oxoacyl-[acyl-carrier-protein] synthase II: OXSM (130037529).
* Glutaryl-[acp] methyl ester => 3-Ketopimeloyl-[acp] methyl ester. Glutaryl-[acp] methyl ester + Malonyl-[acyl-carrier protein] <=> 3-Ketopimeloyl-[acp] methyl ester + CO2 + Acyl-carrier protein (R10119, EC 2.3.1.179). Catalysed by 3-oxoacyl-[acyl-carrier-protein] synthase II: OXSM.
* Riboflavin => FMN. ATP + Riboflavin <=> ADP + FMN (R00549, EC 2.7.1.26). Catalysed by riboflavin kinase: RFK (130027985).
* FMN => FAD. ATP + FMN <=> Diphosphate + FAD (R00161, EC 2.7.7.2). Catalysed by FAD synthetase: FLAD1 (130032127).
* Cob(II)yrinate a,c diamide => Adenosyl cobyrinate a,c diamide. 2 ATP + 2 Cob(II)yrinate a,c diamide + [Reduced NADPH---hemoprotein reductase] <=> 2 Triphosphate + 2 Adenosyl cobyrinate a,c diamide + [Oxidized NADPH---hemoprotein reductase] (R12184, EC 2.5.1.17). Catalysed by cob(I)alamin adenosyltransferase: MMAB (130023919).
* D-Fructose 6-phosphate => D-Mannose 6-phosphate. D-Mannose 6-phosphate <=> D-Fructose 6-phosphate (R00772, EC 5.3.1.8). Catalysed by mannose-6-phosphate isomerase: MPI (130036882).
* D-Mannose 6-phosphate <=> D-Mannose 1-phosphate (R01818, EC 5.4.2.8). Catalysed by phosphomannomutase: PMM2 (130016690), PMM1 (130044896).
* D-Mannose 1-phosphate => GDP-mannose. GTP + D-Mannose 1-phosphate <=> Diphosphate + GDP-mannose (R00885, EC 2.7.7.13). Catalysed by mannose-1-phosphate guanylyltransferase: GMPPA (130020988), GMPPB (130037290).
* Dihydropteroate => Dihydrofolate. ATP + Dihydropteroate + L-Glutamate <=> ADP + Orthophosphate + Dihydrofolate (R02237, EC 6.3.2.17). Catalysed by folylpolyglutamate synthase: FPGS (130017985).
* Dihydrofolate <=> Tetrahydrofolate. Tetrahydrofolate + NAD+ <=> Dihydrofolate + NADH + H+ (R00936, EC 1.5.1.3). Catalysed by dihydrofolate reductase: DHFR (130021693).
* Dihydrofolate <=> Tetrahydrofolate. Tetrahydrofolate + NADP+ <=> Dihydrofolate + NADPH + H+ (R00939, EC 1.5.1.3). Catalysed by dihydrofolate reductase: DHFR.
* 2-Oxo-3-hydroxy-4-phosphobutanoate <=> O-Phospho-4-hydroxy-L-threonine. O-Phospho-4-hydroxy-L-threonine + 2-Oxoglutarate <=> 2-Oxo-3-hydroxy-4-phosphobutanoate + L-Glutamate (R05085, EC 2.6.1.52). Catalysed by phosphoserine aminotransferase: PSAT1 (130027987).
* Pyridoxine phosphate => Pyridoxal phosphate. Pyridoxine phosphate + Oxygen <=> Hydrogen peroxide + Pyridoxal phosphate (R00278, EC 1.4.3.5). Catalysed by pyridoxamine 5'-phosphate oxidase: PNPO (130035389).
* Thiamin monophosphate => Thiamine. Thiamin monophosphate + H2O <=> Thiamine + Orthophosphate (R02135, EC 3.1.3.1). Catalysed by alkaline phosphatase: ALPI (130030242), ALPL (130031493).
* Thiamine => Thiamin diphosphate. ATP + Thiamine <=> AMP + Thiamin diphosphate (R00619, EC 2.7.6.2). Catalysed by thiamine pyrophosphokinase: TPK1 (130032465).
* L-Valine <=> 3-Methyl-2-oxobutanoic acid. L-Valine + 2-Oxoglutarate <=> 3-Methyl-2-oxobutanoic acid + L-Glutamate (R01214, EC 2.6.1.42). Catalysed by branched-chain amino acid aminotransferase: BCAT1 (130042399), BCAT2 (130043593).
* 3-Aminopropanal => beta-Alanine. 3-Aminopropanal + NAD+ + H2O <=> beta-Alanine + NADH + H+ (R00904, EC 1.2.1.3). Catalysed by aldehyde dehydrogenase (NAD+): ALDH2 (130016493), ALDH1B1 (130026330), ALDH16A1 (130043835), ALDH3A2 (130044223).
* 7,8-Dihydroneopterin 3'-triphosphate => 7,8-Dihydroneopterin. 7,8-Dihydroneopterin 3'-triphosphate + 3 H2O <=> 7,8-Dihydroneopterin + 3 Orthophosphate (R04620, EC 3.1.3.1). Catalysed by alkaline phosphatase: ALPI, ALPL.
* Phylloquinol => Vitamin K1 epoxide. Gla protein + Vitamin K1 epoxide + H2O <=> Gla protein precursor + Phylloquinol + CO2 + Oxygen (R05144, EC 4.1.1.90). Catalysed by vitamin K-dependent gamma-carboxylase: GGCX (130026023).
* Vitamin K1 epoxide => Phylloquinone. Phylloquinone + Oxidized dithiothreitol + H2O <=> Vitamin K1 epoxide + Dithiothreitol (R03511, EC 1.17.4.4). Catalysed by vitamin-K-epoxide reductase (warfarin-sensitive): VKORC1 (130044963), VKORC1L1 (130044974).
* Phylloquinone => Phylloquinol. Phylloquinone + NADH + H+ <=> Phylloquinol + NAD+ (R03816, EC 1.6.5.2). Catalysed by NAD(P)H dehydrogenase (quinone): NQO1 (130044520).
* Heme => Heme O. Heme + H2O + trans,trans-Farnesyl diphosphate <=> Heme O + Diphosphate (R07411, EC 2.5.1.141). Catalysed by heme o synthase: 130027223.
* Heme O => Heme A. Heme O + H2O + 2 Acceptor <=> Heme A + 2 Reduced acceptor (R07412, EC 1.17.99.9). Catalysed by heme a synthase: COX15 (130029513).
* GTP => 7,8-Dihydroneopterin 3'-triphosphate. GTP + H2O <=> 7,8-Dihydroneopterin 3'-triphosphate + Formate (R00424, EC 3.5.4.16). Catalysed by GTP cyclohydrolase IA: GCH1 (130041952).
* 7,8-Dihydroneopterin 3'-triphosphate => 6-Pyruvoyltetrahydropterin. 7,8-Dihydroneopterin 3'-triphosphate <=> 6-Pyruvoyltetrahydropterin + Triphosphate (R04286, EC 4.2.3.12). Catalysed by 6-pyruvoyltetrahydropterin/6-carboxytetrahydropterin synthase: PTS (130016809).
* 6-Pyruvoyltetrahydropterin => Tetrahydrobiopterin. Tetrahydrobiopterin + 2 NADP+ <=> 6-Pyruvoyltetrahydropterin + 2 NADPH + 2 H+ (R08208, EC 1.1.1.153). Catalysed by sepiapterin reductase: SPR (130037845).
* Menaquinol => 2,3-Epoxymenaquinone. 2,3-Epoxymenaquinone + Gla protein + H2O <=> Menaquinol + Gla protein precursor + CO2 + Oxygen (R09991, EC 4.1.1.90). Catalysed by vitamin K-dependent gamma-carboxylase: GGCX.
* 2,3-Epoxymenaquinone => Menaquinone. 2,3-Epoxymenaquinone + Dithiothreitol <=> Menaquinone + Oxidized dithiothreitol + H2O (R09992, EC 1.17.4.4). Catalysed by vitamin-K-epoxide reductase (warfarin-sensitive): VKORC1, VKORC1L1.
* Menaquinone => Menaquinol. Menaquinone + H+ + NADH <=> Menaquinol + NAD+ (R02964, EC 1.6.5.2). Catalysed by NAD(P)H dehydrogenase (quinone): NQO1.
* NAD+ => NADP+. ATP + NAD+ <=> ADP + NADP+ (R00104, EC 2.7.1.23). Catalysed by NAD+ kinase: NADK2 (130021385), NADK (130036571).
* Dihydrofolate <=> Folate. Dihydrofolate + NAD+ <=> Folate + NADH + H+ (R02235, EC 1.5.1.3). Catalysed by dihydrofolate reductase: DHFR.
* Folate => Tetrahydrofolate. Tetrahydrofolate + 2 NAD+ <=> Folate + 2 NADH + 2 H+ (R00937, EC 1.5.1.3). Catalysed by dihydrofolate reductase: DHFR.
* Tetrahydrofolate <=> THF-L-glutamate. ATP + Tetrahydrofolate + L-Glutamate <=> ADP + Orthophosphate + THF-L-glutamate (R00942, EC 6.3.2.17). Catalysed by folylpolyglutamate synthase: FPGS.
* Folate => Tetrahydrofolate. Tetrahydrofolate + 2 NADP+ <=> Folate + 2 NADPH + 2 H+ (R00940, EC 1.5.1.3). Catalysed by dihydrofolate reductase: DHFR.
* Dihydrofolate <=> Folate. Dihydrofolate + NADP+ <=> Folate + NADPH + H+ (R02236, EC 1.5.1.3). Catalysed by dihydrofolate reductase: DHFR.
* Enzyme N6-(dihydrolipoyl)lysine <=> Enzyme N6-(lipoyl)lysine. Enzyme N6-(dihydrolipoyl)lysine + NAD+ <=> Enzyme N6-(lipoyl)lysine + NADH + H+ (R07618, EC 1.8.1.4). Catalysed by dihydrolipoyl dehydrogenase: DLD (130027341).
* beta-Carotene => Retinal. beta-Carotene + Oxygen <=> 2 Retinal (R00032, EC 1.13.11.63). Catalysed by beta-carotene 15,15'-dioxygenase: BCO1 (130044135).
* Pyridoxal <=> Pyridoxal phosphate. Pyridoxal phosphate + H2O <=> Pyridoxal + Orthophosphate (R00173, EC 3.1.3.74). Catalysed by pyridoxal phosphatase: PDXP (130044917); pyridoxal phosphate phosphatase PHOSPHO2: PHOSPHO2 (130019689).
* Pyridoxal <=> Pyridoxal phosphate. ATP + Pyridoxal <=> ADP + Pyridoxal phosphate (R00174, EC 2.7.1.35). Catalysed by pyridoxine kinase: PDXK (130028535).
* L-Methionine => S-Adenosyl-L-methionine. Orthophosphate + Diphosphate + S-Adenosyl-L-methionine <=> ATP + L-Methionine + H2O (R00177, EC 2.5.1.6). Catalysed by S-adenosylmethionine synthetase: MAT2A (130026054), MAT1A (130029729), MAT2B (130041068).
* Nicotinate => Nicotinate D-ribonucleotide. Nicotinate D-ribonucleotide + Diphosphate + ADP + Orthophosphate <=> Nicotinate + 5-Phospho-alpha-D-ribose 1-diphosphate + ATP + H2O + H+ (R01724, EC 6.3.4.21). Catalysed by nicotinate phosphoribosyltransferase: NAPRT (130033366).
* Cob(I)alamin => Cobamide coenzyme. ATP + Cob(I)alamin <=> Triphosphate + Cobamide coenzyme (R01492, EC 2.5.1.17). Catalysed by cob(I)alamin adenosyltransferase: MMAB.
* Pyridoxine <=> Pyridoxine phosphate. ATP + Pyridoxine <=> ADP + Pyridoxine phosphate (R01909, EC 2.7.1.35). Catalysed by pyridoxine kinase: PDXK.
* Pyridoxine <=> Pyridoxine phosphate. Pyridoxine + Orthophosphate <=> Pyridoxine phosphate + H2O (R01911, EC 3.1.3.74). Catalysed by pyridoxal phosphatase: PDXP; pyridoxal phosphate phosphatase PHOSPHO2: PHOSPHO2.
* Retinol <=> Retinal. Retinol + NAD+ <=> Retinal + NADH + H+ (R02124, EC 1.1.1.105). Catalysed by all-trans-retinol dehydrogenase (NAD+): SDR16C5 (130021284).
* 3-(4-Hydroxyphenyl)pyruvate => Homogentisate. 3-(4-Hydroxyphenyl)pyruvate + Oxygen <=> Homogentisate + CO2 (R02521, EC 1.13.11.27). Catalysed by 4-hydroxyphenylpyruvate dioxygenase: HPD (130016503).
* L-Cysteine => [Enzyme]-S-sulfanylcysteine. [Enzyme]-cysteine + L-Cysteine <=> [Enzyme]-S-sulfanylcysteine + L-Alanine (R07460, EC 2.8.1.7). Catalysed by cysteine desulfurase: NFS1 (130030142).
* Retinol <=> Retinal. Retinol + NADP+ <=> Retinal + NADPH + H+ (R08379, EC 1.1.1.300). Catalysed by short-chain dehydrogenase/reductase 3: DHRS3 (130020326); retinol dehydrogenase 11: RDH11 (130041616); retinol dehydrogenase 12: RDH12 (130041900); retinol dehydrogenase 13: RDH13 (130043477).
* 7,8-Dihydrobiopterin => Tetrahydrobiopterin. Tetrahydrobiopterin + NADP+ <=> 7,8-Dihydrobiopterin + NADPH + H+ (R11765, EC 1.5.1.3). Catalysed by dihydrofolate reductase: DHFR.
* THF-polyglutamate <=> THF-polyglutamate. ATP + THF-polyglutamate(n) + L-Glutamate <=> ADP + Orthophosphate + THF-polyglutamate(n+1) (R04241, EC 6.3.2.17). Catalysed by folylpolyglutamate synthase: FPGS.
* THF-polyglutamate => Tetrahydrofolate. THF-polyglutamate + (n-1) H2O <=> Tetrahydrofolate + (n-1) L-Glutamate (R04242, EC 3.4.19.9). Catalysed by gamma-glutamyl hydrolase: GGH (130020339).

Modules complete in this genome
* Ubiquinone biosynthesis, eukaryotes, 4-hydroxybenzoate + polyprenyl-PP => ubiquinone (M00128)
* Ascorbate biosynthesis, animals, glucose-1P => ascorbate (M00129)
* Adenine ribonucleotide biosynthesis, IMP => ADP,ATP (M00049)
* Pyrimidine ribonucleotide biosynthesis, UMP => UDP/UTP,CDP/CTP (M00052)
* C1-unit interconversion, eukaryotes (M00141)
* Glutathione biosynthesis, glutamate => glutathione (M00118)
* Coenzyme A biosynthesis, pantothenate => CoA (M00120)
* Heme biosynthesis, animals and fungi, glycine => heme (M00868)
* Tetrahydrobiopterin biosynthesis, GTP => BH4 (M00842)
* Lipoic acid biosynthesis, eukaryotes, octanoyl-ACP => dihydrolipoyl-H (M00882)
* Lipoic acid biosynthesis, animals and bacteria, octanoyl-ACP => dihydrolipoyl-H => dihydrolipoyl-E2 (M00883)
* Molybdenum cofactor biosynthesis, GTP => molybdenum cofactor (M00880)
* NAD biosynthesis, tryptophan => quinolinate => NAD (M00912)
